Serotonin and melatonin biosynthesis in Homo sapiens
Subsystem of blankName (saracardoso/Metabolic_Models), a genome-scale metabolic model of Homo sapiens. It holds 13 reactions and 29 genes.

- O2 + tetrahydrobiopterin + tryptophan → 4alpha-hydroxytetrahydrobiopterin + 5-hydroxy-L-tryptophan in the cytosol. MAR04537 (EC 1.14.16.4), encoded by TPH1 or TPH2.
- 5-hydroxy-L-tryptophan + H+ → CO2 + serotonin in the cytosol. MAR04545 (EC 4.1.1.28), encoded by DDC. PMID 11513473.
- acetyl-CoA + serotonin → CoA + H+ + N-acetyl-serotonin in the cytosol. MAR04546 (EC 2.3.1.87), encoded by AANAT.
- N-acetyl-serotonin + SAM → H+ + melatonin + SAH in the cytosol. MAR04547 (EC 2.1.1.4), encoded by ASMT.
- 6-hydroxymelatonin + H+ ⇌ hydroxide + melatonin in the cytosol. MAR04548 (EC 1.14.14.1), encoded by CYP1B1 or CYP1A1 or CYP1A2. PMID 12044950.
- hydroxide + melatonin → melatonin radical in the cytosol. MAR04552, no gene assigned. PMID 12044950. Closed in the default model.
- melatonin + O2 → formyl-N-acetyl-5-methoxykynurenamine in the cytosol. MAR04550 (EC 1.13.11.52), encoded by IDO1 or IDO2. PMID 12044950, 12044950. Closed in the default model.
- H2O + O2 + serotonin → 5-hydroxyindoleacetaldehyde + H+ + H2O2 + NH3 in the cytosol. MAR04558 (EC 1.4.3.4), encoded by MAOB or MAOA.
- 5-hydroxyindoleacetaldehyde + H2O + NAD+ → 5-hydroxyindoleacetate + 2 H+ + NADH in the cytosol. MAR04559 (EC 1.2.1.3), encoded by ALDH3A2 or ALDH2 or ALDH1B1 or ALDH9A1 or ALDH7A1. PMID 8155713, 8605195. Closed in the default model.
- 5-hydroxyindoleacetaldehyde + H2O + O2 → 5-hydroxyindoleacetate + H+ + H2O2 in the cytosol. MAR04560 (EC 1.2.3.1), encoded by AOX1. PMID 11569919, 16143537.
- 5-hydroxyindoleacetaldehyde + H+ + NADPH ⇌ 5-hydroxytryptophol + NADP+ in the cytosol. MAR04561 (EC 1.1.1.1), encoded by ADHFE1 or ADH6 or ADH1A or ADH7 or ADH1B or ADH5 or ADH4 or ADH1C. PMID 10336614, 10336614, 10336614.
- 5-hydroxytryptophol + SAM → 5-methoxytryptophol + H+ + SAH in the cytosol. MAR04563 (EC 2.1.1.6), encoded by COMT or LRRC51 or TOMT. PMID 7743212, 11821057.
- cyclic-3-hydroxymelatonin + H2O → hydroxide + melatonin radical in the cytosol. MAR04553, no gene assigned. PMID 12044950. Closed in the default model.